Ec_iAF1260 (sousamd/optimModels): Glyoxylate Metabolism
Organism: Escherichia coli str. K-12 substr. MG1655
4 reactions and 4 genes.

- 2 Glyoxylate + H → 2 Hydroxy 3 oxopropanoate + CO2 in the cytosol. glyoxalate carboligase (EC 4.1.1.47), encoded by gcl [b0507].
- ATP + R Glycerate → 3 Phospho D glycerate + ADP + H in the cytosol. glycerate kinase (EC 2.7.1.31), encoded by glxK [b0514].
- Glyoxylate + H + Nicotinamide adenine dinucleotide reduced → Glycolate + NAD+ in the cytosol. Glycolate dehydrogenase NAD (EC 1.1.1.26, 1.1.1.29, 1.1.1.79), encoded by ghrB [b3553] or ghrA [b1033].
- Glyoxylate + H + Nicotinamide adenine dinucleotide phosphate reduced → Glycolate + NADP+ in the cytosol. Glycolate dehydrogenase NADP (EC 1.1.1.26), encoded by ghrB [b3553] or ghrA [b1033].